One subsystem of Lactobacillus jensenii DSM 20557 (Tjmoutinho/Lactobacillus), a genome-scale metabolic model of Lactobacillus jensenii DSM 20557: 8 reactions and 6 genes.
The model file names no subsystems; reactions are grouped by the subsystem or pathway that their identifiers have in BiGG, VMH, KEGG or MetaCyc, so a group may be only a fragment of its pathway.

1. D-ribulose 5-phosphate formate-lyase (L-3,4-dihydroxybutan-2-one 4-phosphate-forming), EC 4.1.99.12
   D-Ribulose5-phosphate => Formate + H+ + 3-4-dihydroxy-2-butanone4-phosphate  (cytosol)
   Genes: 1423762_._3_._peg_._1041 and 1423762_._3_._peg_._1041

2. 5-amino-6-(D-ribitylamino)uracil butanedionetransferase, EC 2.5.1.78
   4--1-D-Ribitylamino-5-aminouracil + 3-4-dihydroxy-2-butanone4-phosphate <=> 2 H2O + Phosphate + H+ + 6-7-Dimethyl-8--1-D-ribityllumazine  (cytosol)
   Genes: 1423762_._3_._peg_._1042 or 1423762_._3_._peg_._1043

3. 6,7-Dimethyl-8-(1-D-ribityl)lumazine:6,7-dimethyl-8-(1-D-ribityl)lumazine 2,3-butanediyltransferase, EC 2.5.1.9
   H+ + 2 6-7-Dimethyl-8--1-D-ribityllumazine => Riboflavin + 4--1-D-Ribitylamino-5-aminouracil  (cytosol)
   Genes: 1423762_._3_._peg_._1040

4. ATP:riboflavin 5'-phosphotransferase, EC 2.7.1.26
   ATP + Riboflavin <=> ADP + FMN + H+  (cytosol)
   Genes: 1423762_._3_._peg_._116 and 1423762_._3_._peg_._116

5. ATP:FMN adenylyltransferase, EC 2.7.7.2
   ATP + FMN => PPi + FAD  (cytosol)
   Genes: 1423762_._3_._peg_._116 and 1423762_._3_._peg_._116

6. GTP 7,8-8,9-dihydrolase (diphosphate-forming), EC 3.5.4.25
   3 H2O + GTP => PPi + Formate + 3 H+ + 2,5-Diamino-6-(5'-phosphoribosylamino)-4-pyrimidineone  (cytosol)
   Genes: 1423762_._3_._peg_._1041

7. 2,5-Diamino-6-hydroxy-4-(5-phosphoribosylamino)-pyrimidine 2-aminohydrolase, EC 3.5.4.26
   H2O + H+ + 2,5-Diamino-6-(5'-phosphoribosylamino)-4-pyrimidineone => NH3 + 5-Amino-6--5-phosphoribosylaminouracil  (cytosol)
   Genes: 1423762_._3_._peg_._1039 and 1423762_._3_._peg_._1039

8. 5-amino-6-(5-phosphoribitylamino)uracil:NADP+ 1'-oxidoreductase, EC 1.1.1.193
   NADP + 5-Amino-6--5-phosphoribitylaminouracil <=> NADPH + H+ + 5-Amino-6--5-phosphoribosylaminouracil  (cytosol)
   Genes: 1423762_._3_._peg_._1039 or 1423762_._3_._peg_._1039

Genes: 1423762_._3_._peg_._1041, 1423762_._3_._peg_._116, 1423762_._3_._peg_._1042, 1423762_._3_._peg_._1043, 1423762_._3_._peg_._1040, 1423762_._3_._peg_._1039

Subsystem: Riboflavin metabolism